Fatty acid activation in an organism or community that the file does not name
Subsystem of SRR9275217.asm1 (Gibbons-Lab/2021_microbiome_course_data), a genome-scale metabolic model of an organism or community that the file does not name. It holds 7 reactions and 6 genes.
The model file names no subsystems; reactions are grouped by the subsystem or pathway that their identifiers have in BiGG, VMH, KEGG or MetaCyc, so a group may be only a fragment of its pathway.

reaction | equation | compartment | EC | gene rule | PMID
FACOAL160: Fatty acid  CoA ligase  hexadecanoate | ATP + CoA + Hexadecanoate (n-C16:0) => AMP + Palmitoyl-CoA (n-C16:0CoA) + Diphosphate | cytosol | 6.2.1.3 | k141_103_18 or k141_215_16 or k141_452_49 or k141_518_26 or k141_560_11 | -
FACOAL161: Fatty acid  CoA ligase  hexadecenoate | ATP + CoA + Hexadecenoate (n-C16:1) => AMP + Hexadecenoyl-CoA (n-C16:1CoA) + Diphosphate | cytosol | - | k141_103_18 or k141_215_16 or k141_452_49 or k141_518_26 or k141_560_11 | -
FACOAL180: Fatty acid  CoA ligase  octadecanoate | ATP + CoA + Octadecanoate (n-C18:0) => AMP + Diphosphate + Stearoyl-CoA (n-C18:0CoA) | cytosol | 6.2.1.3 | k141_103_18 or k141_215_16 or k141_452_49 or k141_518_26 or k141_560_11 | -
FACOAL181: Fatty acid  CoA ligase  octadecenoate | ATP + CoA + Octadecenoate (n-C18:1) => AMP + Octadecenoyl-CoA (n-C18:1CoA) + Diphosphate | cytosol | - | k141_103_18 or k141_215_16 or k141_215_83 or k141_452_49 or k141_518_26 or k141_560_11 | -
FACOAL1812: Fatty-acid--CoA ligase | ATP + CoA + Vaccenic acid => AMP + Diphosphate + Vaccenyl coenzyme A | cytosol | - | k141_103_18 or k141_215_16 | -
FACOAL1821: Linoleic acid:CoA ligase (AMP-forming) | ATP + CoA + Linoleic acid (all cis C18:2) n-6 => AMP + Linoleic coenzyme A + Diphosphate | cytosol | 6.2.1.3 | k141_103_18 or k141_215_16 or k141_452_49 or k141_518_26 or k141_560_11 | -
FACOAL80: Fatty-acid--CoA ligase (octanoate) | ATP + CoA + Octanoate (n-C8:0) => AMP + Octanoyl-CoA (n-C8:0CoA) + Diphosphate | cytosol | 6.2.1.3 | k141_103_18 or k141_215_16 or k141_452_49 or k141_518_26 or k141_560_11 | -

Genes: k141_103_18, k141_215_16, k141_452_49, k141_518_26, k141_560_11, k141_215_83